214675.23.man (O2U/Lepto-Gluc-Metab): Inositol phosphate metabolism
Organism: an organism or community that the file does not name
6 reactions and 8 genes.
The model file names no subsystems; reactions are grouped by the subsystem or pathway that their identifiers have in BiGG, VMH, KEGG or MetaCyc, so a group may be only a fragment of its pathway.
Identifiers like arth:C3B78_09960 are KEGG genes, often of other species, which seem to stand in for this genome's matching genes.

reaction | equation | compartment | EC | gene rule | PMID
Myo-Inositol-Hexaphosphate 3-Phosphohydrolase | Phytate + H2O ⇌ Inositol 1,2,4,5,6-pentakisphosphate + Phosphate | cytosol | 3.1.3.62, 3.1.3.8 | arth:C3B78_09960 | -
1D-myo-Inositol 1-phosphate phosphohydrolase | Inositol 1-phosphate + H2O → L-Inositol + Phosphate | cytosol | 3.1.3.25 | lil:LA_0033 or lie:LIF_A1313 or lil:LA_0229 or lis:LIL_11746 | -
1D-myo-Inositol 4-phosphate phosphohydrolase | Inositol 4-phosphate + H2O → Phosphate + L-Inositol | cytosol | 3.1.3.25 | lil:LA_0033 or lie:LIF_A1313 or lil:LA_0229 or lis:LIL_11746 | -
scyllo-inositol:NADP+ oxidoreductase | scyllo-Inositol + NADP ⇌ 2-Inosose + NADPH + H+ | cytosol | 1.1.1.-, 1.1.1.371 | pel:SAR11G3_00092 | -
Scyllo-Inositol:Nad+ Oxidoreductase | scyllo-Inositol + NAD ⇌ NADH + H+ + 2-Inosose | cytosol | 1.1.1.-, 1.1.1.370 | thf:MA03_04635 | -
D-Chiro-Inositol:Nad+ Oxidoreductase | (+)-chiro-inositol + NAD ⇌ (2R,3R,4S,5S,6R)-2,3,4,5,6-pentahydroxycyclohexanone + NADH + H+ | cytosol | 1.1.1.18, 1.1.1.369 | lgn:ABM34_10260 | -